Leptolyngbya_sp.O-77 (paromita98/RECONSTRUCTION-OF-GENOME-SCALE-METABOLIC-MODEL): histamine degradation
Organism: an organism or community that the file does not name
28 reactions and 12 genes.

- H2O + NADP + 2,5-Dioxopentanoate ⇌ 2 H+ + 2-Oxoglutarate + NADPH in the cytosol. 2,5-dioxopentanoate:NADP+ 5-oxidoreductase (EC 1.2.1.26), encoded by NZ_AP017367_1_1610147_1608759 or NZ_AP017367_1_2937659_2939098 or NZ_AP017367_1_3377048_3378463 or NZ_AP017367_1_3406301_3404772 or NZ_AP017367_1_834829_833447.
- H2O + NAD + Acetaldehyde → 2 H+ + NADH + Acetate in the cytosol. Acetaldehyde:NAD+ oxidoreductase (EC 1.2.1.5), encoded by NZ_AP017367_1_1610147_1608759 or NZ_AP017367_1_2937653_2939086 or NZ_AP017367_1_3377051_3378466 or NZ_AP017367_1_3406301_3404772 or NZ_AP017367_1_834829_833447.
- 2 H+ + NADH + beta-Alanine ⇌ H2O + NAD + 3-Aminopropanal in the cytosol. 3-aminopropanal:NAD+ oxidoreductase (EC 1.2.1.5), encoded by NZ_AP017367_1_1610147_1608759 or NZ_AP017367_1_2937653_2939086 or NZ_AP017367_1_3377051_3378466 or NZ_AP017367_1_3406301_3404772 or NZ_AP017367_1_834844_833453.
- H2O + O2 + Putrescine → NH3 + H2O2 + 4-Aminobutanal in the cytosol. Putrescine:oxygen oxidoreductase (deaminating) (EC 1.4.3.22), encoded by NZ_AP017367_1_2337807_2335879.
- H2O + NADP + 4-Aminobutanal → 2 H+ + NADPH + GABA in the cytosol. 4-Aminobutyraldehyde:NAD+ oxidoreductase (EC 1.2.1.3, 1.1.1.70), encoded by NZ_AP017367_1_1610147_1608759 or NZ_AP017367_1_2937653_2939086 or NZ_AP017367_1_3377048_3378463 or NZ_AP017367_1_3406301_3404772 or NZ_AP017367_1_834829_833447.
- H2O + NAD + 4-Aminobutanal → 2 H+ + NADH + GABA in the cytosol. 4-aminobutanal:NAD+ 1-oxidoreductase (EC 1.2.1.19, 1.5.1.35), encoded by NZ_AP017367_1_1610147_1608759 or NZ_AP017367_1_2937653_2939086 or NZ_AP017367_1_3377048_3378463 or NZ_AP017367_1_3406301_3404772 or NZ_AP017367_1_834844_833453.
- H2O + NAD + D-Glyceraldehyde → 2 H+ + NADH + Glycerate in the cytosol. D-Glyceraldehyde:NAD+ oxidoreductase (EC 1.2.1.3, 1.1.1.70), encoded by NZ_AP017367_1_1610147_1608759 or NZ_AP017367_1_2937653_2939086 or NZ_AP017367_1_3377048_3378463 or NZ_AP017367_1_3406301_3404772 or NZ_AP017367_1_834829_833447.
- H2O + O2 + Histamine → NH3 + H2O2 + Imidazole acetaldehyde in the cytosol. 1H-Imidazole-4-ethanamine:oxygen oxidoreductase (deaminating) (copper-containing) (EC 1.4.3.22), encoded by NZ_AP017367_1_2337807_2335879.
- H2O + NAD + Imidazole acetaldehyde ⇌ 2 H+ + NADH + 4-Imidazoleacetate in the cytosol. Imidazole acetaldehyde:NAD+ oxidoreductase (EC 1.2.1.3, 1.1.1.70), encoded by NZ_AP017367_1_1610147_1608759 or NZ_AP017367_1_2937653_2939086 or NZ_AP017367_1_3377048_3378463 or NZ_AP017367_1_3406301_3404772 or NZ_AP017367_1_834829_833447.
- H2O + O2 + Tryptamine → NH3 + H2O2 + Indoleacetaldehyde in the cytosol. Tryptamine:oxygen oxidoreductase(deaminating)(flavin-containing) (EC 1.4.3.22), encoded by NZ_AP017367_1_2337807_2335879 or NZ_AP017367_1_3913643_3914974.
- H2O + NAD + Indoleacetaldehyde ⇌ 2 H+ + NADH + Indoleacetate in the cytosol. Indole-3-acetaldehyde:NAD+ oxidoreductase (EC 1.2.1.3, 1.1.1.70), encoded by NZ_AP017367_1_1610147_1608759 or NZ_AP017367_1_2937653_2939086 or NZ_AP017367_1_3377048_3378463 or NZ_AP017367_1_3406301_3404772 or NZ_AP017367_1_834829_833447.
- H2O + NAD + 2-Propyn-1-al ⇌ 2 H+ + NADH + Propynoate in the cytosol. 2-Propyn-1-al:NAD+ oxidoreductase (EC 1.2.1.3, 1.1.1.70), encoded by NZ_AP017367_1_1610147_1608759 or NZ_AP017367_1_2937653_2939086 or NZ_AP017367_1_3377048_3378463 or NZ_AP017367_1_3406301_3404772 or NZ_AP017367_1_834829_833447.
- 2 H2O + NAD + Glucurone → 3 H+ + NADH + D-Glucarate in the cytosol. D-Glucuronolactone:NAD+ oxidoreductase (EC 1.2.1.3, 1.1.1.70), encoded by NZ_AP017367_1_1610147_1608759 or NZ_AP017367_1_2937653_2939086 or NZ_AP017367_1_3377048_3378463 or NZ_AP017367_1_3406301_3404772 or NZ_AP017367_1_834829_833447.
- H2O + O2 + 1,3-Propanediamine → NH3 + H2O2 + 3-Aminopropanal in the cytosol. primary-amine oxidase (EC 1.4.3.22), encoded by NZ_AP017367_1_2337807_2335879.
- H2O + NAD + 4-Trimethylammoniobutanal ⇌ 2 H+ + NADH + gamma-butyrobetaine in the cytosol. 4-Trimethylammoniobutanal:NAD+ 1-oxidoreductase (EC 1.2.1.47), encoded by NZ_AP017367_1_1610186_1608744 or NZ_AP017367_1_2937653_2939086 or NZ_AP017367_1_3377036_3378457 or NZ_AP017367_1_3406301_3404772 or NZ_AP017367_1_834829_833447.
- H2O + NAD + Protocatechuatealdehyde ⇌ 2 H+ + NADH + Homoprotocatechuate in the cytosol. 3,4-Dihydroxyphenylacetaldehyde:NAD+ oxidoreductase (EC 1.2.1.5), encoded by NZ_AP017367_1_1610147_1608759 or NZ_AP017367_1_2937653_2939086 or NZ_AP017367_1_3377051_3378466 or NZ_AP017367_1_3406301_3404772 or NZ_AP017367_1_834844_833453.
- H2O + NAD + 3-Oxo-2-methylpropanoate ⇌ 2 H+ + NADH + Methylmalonate in the cytosol. (S)-Methylmalonate semialdehyde:NAD+ oxidoreductase (EC 1.2.1.3, 1.1.1.70), encoded by NZ_AP017367_1_1610147_1608759 or NZ_AP017367_1_2937653_2939086 or NZ_AP017367_1_3377048_3378463 or NZ_AP017367_1_3406301_3404772 or NZ_AP017367_1_834829_833447.
- H2O + NAD + 3alpha,7alpha-Dihydroxy-5beta-cholestan-26-al ⇌ 2 H+ + NADH + 3alpha,7alpha-Dihydroxy-5beta-cholestanate in the cytosol. 3alpha,7alpha-Dihydroxy-5beta-cholestan-26-al:NAD+ oxidoreductase (EC 1.2.1.3, 1.1.1.70), encoded by NZ_AP017367_1_1610147_1608759 or NZ_AP017367_1_2937653_2939086 or NZ_AP017367_1_3377048_3378463 or NZ_AP017367_1_3406301_3404772 or NZ_AP017367_1_834829_833447.
- H2O + NAD + 3,4-Dihydroxymandelaldehyde ⇌ 2 H+ + NADH + Dihydroxymandelic acid in the cytosol. 3,4-Dihydroxymandelaldehyde:NAD+ oxidoreductase (EC 1.2.1.5), encoded by NZ_AP017367_1_1610147_1608759 or NZ_AP017367_1_2937653_2939086 or NZ_AP017367_1_3377051_3378466 or NZ_AP017367_1_3406301_3404772 or NZ_AP017367_1_834829_833447.
- H2O + NAD + 3-Methoxy-4-hydroxyphenylglycolaldehyde ⇌ 2 H+ + NADH + Vanillylmandelic acid in the cytosol. 3-Methoxy-4-hydroxyphenylglycolaldehyde:NAD+ oxidoreductase (EC 1.2.1.5), encoded by NZ_AP017367_1_1610147_1608759 or NZ_AP017367_1_2937653_2939086 or NZ_AP017367_1_3377051_3378466 or NZ_AP017367_1_3406301_3404772 or NZ_AP017367_1_834829_833447.
- H2O + NAD + 5-Hydroxyindoleacetaldehyde ⇌ 2 H+ + NADH + 5-Hydroxyindoleacetate in the cytosol. 5-Hydroxyindoleacetaldehyde:NAD+ oxidoreductase (EC 1.2.1.3, 1.1.1.70), encoded by NZ_AP017367_1_1610147_1608759 or NZ_AP017367_1_2937653_2939086 or NZ_AP017367_1_3377048_3378463 or NZ_AP017367_1_3406301_3404772 or NZ_AP017367_1_834829_833447.
- H2O + NAD + N4-Acetylaminobutanal ⇌ 2 H+ + NADH + 4-Acetamidobutanoate in the cytosol. N4-Acetylaminobutanal:NAD+ oxidoreductase (EC 1.2.1.3, 1.1.1.70), encoded by NZ_AP017367_1_1610147_1608759 or NZ_AP017367_1_2937653_2939086 or NZ_AP017367_1_3377048_3378463 or NZ_AP017367_1_3406301_3404772 or NZ_AP017367_1_834829_833447.
- H2O + NAD + 2-Chloroethanal ⇌ 2 H+ + NADH + Chloroacetic acid in the cytosol. Chloroacetaldehyde:NAD+ oxidoreductase (EC 1.2.1.3, 1.1.1.70), encoded by NZ_AP017367_1_1610147_1608759 or NZ_AP017367_1_2937653_2939086 or NZ_AP017367_1_3377048_3378463 or NZ_AP017367_1_3406301_3404772 or NZ_AP017367_1_834829_833447.
- H2O + O2 + N-Methylputrescine → NH3 + H2O2 + 4-Methylaminobutanal in the cytosol. rxn03639 (EC 1.4.3.22), encoded by NZ_AP017367_1_2337807_2335879.
- H2O + NAD + Perillaldehyde ⇌ 2 H+ + NADH + Perillic acid in the cytosol. Aldehyde:NAD+ oxidoreductase (EC 1.2.1.3, 1.1.1.70), encoded by NZ_AP017367_1_1610147_1608759 or NZ_AP017367_1_2937653_2939086 or NZ_AP017367_1_3377048_3378463 or NZ_AP017367_1_3406301_3404772 or NZ_AP017367_1_834829_833447.
- H2O + NAD + octanal ⇌ 2 H+ + NADH + octanoate in the cytosol. 1-octanal dehydrogenase (NAD+) (EC 1.2.1.3, 1.1.1.70), encoded by NZ_AP017367_1_1610147_1608759 or NZ_AP017367_1_2937653_2939086 or NZ_AP017367_1_3377048_3378463 or NZ_AP017367_1_3406301_3404772 or NZ_AP017367_1_834829_833447.
- H2O + NAD + 1-Octanal ⇌ 2 H+ + NADH + octanoate in the cytosol. fatty aldehyde dehydrogenase (EC 1.2.1.3, 1.1.1.70), encoded by NZ_AP017367_1_1610147_1608759 or NZ_AP017367_1_2937653_2939086 or NZ_AP017367_1_3377048_3378463 or NZ_AP017367_1_3406301_3404772 or NZ_AP017367_1_834829_833447.
- H2O + NAD + 3-Butyn-1-al ⇌ 2 H+ + NADH + 3-Butynoate in the cytosol. 3-Butyn-1-al:NAD+ oxidoreductase (EC 1.2.1.3, 1.1.1.70), encoded by NZ_AP017367_1_1610147_1608759 or NZ_AP017367_1_2937653_2939086 or NZ_AP017367_1_3377048_3378463 or NZ_AP017367_1_3406301_3404772 or NZ_AP017367_1_834829_833447.